RBA model of TFA model of The Consensus Genome-Scale Metabolic Model of Yeast (SchubertP/DeleteriousGenes): Inositol phosphate metabolism (part 4 of 4)
Organism: Saccharomyces cerevisiae S288C
320 reactions and 33 genes.

reaction | equation | compartment | EC | gene rule | PMID
PI 3,5-P2 phosphatase (1-18:0, 2-18:1), cell envelope (iso2) | H2O [cell envelope] + 1-phosphatidyl-1D-myo-inositol 3,5-bisphosphate (1-18:0, 2-18:1) [cell envelope] -> 2 H+ [cell envelope] + phosphate [cell envelope] + 1-phosphatidyl-1D-myo-inositol 3-phosphate (1-18:0, 2-18:1) [cell envelope] + fwd efficiency r_3182_iso2_enzyme [cytoplasm] | several | 3.1.3.-, 3.1.3.36 | INP53 [YOR109W] | 22345606
PI 3,5-P2 phosphatase (1-18:1, 2-18:1), cell envelope (iso1) | H2O [cell envelope] + 1-phosphatidyl-1D-myo-inositol 3,5-bisphosphate (1-18:1, 2-18:1) [cell envelope] -> 2 H+ [cell envelope] + phosphate [cell envelope] + 1-phosphatidyl-1D-myo-inositol 3-phosphate (1-18:1, 2-18:1) [cell envelope] + fwd efficiency r_3183_iso1_enzyme [cytoplasm] | several | 3.1.3.-, 3.1.3.36 | INP52 [YNL106C] | 22345606
PI 3-P phosphatase (1-18:1, 2-18:1), cell envelope (iso1) | H2O [cell envelope] + 1-phosphatidyl-1D-myo-inositol 3-phosphate (1-18:1, 2-18:1) [cell envelope] -> 2 H+ [cell envelope] + 1-phosphatidyl-1D-myo-inositol (1-18:1, 2-18:1) [cell envelope] + phosphate [cell envelope] + fwd efficiency r_3119_iso1_enzyme [cytoplasm] | several | 3.1.3.-, 3.1.3.36 | INP52 [YNL106C] | 22345606
phosphatidylinositol 4-kinase (1-18:1, 2-18:1), cell envelope | H+ [cell envelope] + ATP [cell envelope] + 1-phosphatidyl-1D-myo-inositol (1-18:1, 2-18:1) [cell envelope] -> ADP [cell envelope] + 1-phosphatidyl-1D-myo-inositol 4-phosphate (1-18:1, 2-18:1) [cell envelope] + fwd efficiency r_2827_enzyme [cytoplasm] | several | 2.7.1.67 | YPP1 [YGR198W] and STT4 [YLR305C] and EFR3 [YMR212C] | 22345606
PI 4-P 5-kinase (1-18:1, 2-18:1), cell envelope | H+ [cell envelope] + ATP [cell envelope] + 1-phosphatidyl-1D-myo-inositol 4-phosphate (1-18:1, 2-18:1) [cell envelope] -> ADP [cell envelope] + 1-phosphatidyl-1D-myo-inositol 4,5-bisphosphate (1-18:1, 2-18:1) [cell envelope] + fwd efficiency r_2875_enzyme [cytoplasm] | several | 2.7.1.68 | MSS4 [YDR208W] | 22345606
PI 4,5-P2 phosphatase (1-18:1, 2-18:1), cell envelope (iso1) | 1-phosphatidyl-1D-myo-inositol 4,5-bisphosphate (1-18:1, 2-18:1) [cell envelope] + H2O [cell envelope] -> 2 H+ [cell envelope] + 1-phosphatidyl-1D-myo-inositol 4-phosphate (1-18:1, 2-18:1) [cell envelope] + phosphate [cell envelope] + fwd efficiency r_3199_iso1_enzyme [cytoplasm] | several | 3.1.3.-, 3.1.3.36 | INP51 [YIL002C] | 22345606
PI 4-P phosphatase (1-18:1, 2-18:1), cell envelope (iso1) | 1-phosphatidyl-1D-myo-inositol 4-phosphate (1-18:1, 2-18:1) [cell envelope] + H2O [cell envelope] -> 2 H+ [cell envelope] + 1-phosphatidyl-1D-myo-inositol (1-18:1, 2-18:1) [cell envelope] + phosphate [cell envelope] + fwd efficiency r_3151_iso1_enzyme [cytoplasm] | several | 3.1.3.-, 3.1.3.36 | INP52 [YNL106C] | 22345606
PI 4-P phosphatase (1-18:1, 2-18:1), cell envelope (iso2) | 1-phosphatidyl-1D-myo-inositol 4-phosphate (1-18:1, 2-18:1) [cell envelope] + H2O [cell envelope] -> 2 H+ [cell envelope] + 1-phosphatidyl-1D-myo-inositol (1-18:1, 2-18:1) [cell envelope] + phosphate [cell envelope] + fwd efficiency r_3151_iso2_enzyme [cytoplasm] | several | 3.1.3.-, 3.1.3.36 | INP53 [YOR109W] | 22345606
PI 4,5-P2 phosphatase (1-18:1, 2-18:1), cell envelope (iso2) | 1-phosphatidyl-1D-myo-inositol 4,5-bisphosphate (1-18:1, 2-18:1) [cell envelope] + H2O [cell envelope] -> 2 H+ [cell envelope] + 1-phosphatidyl-1D-myo-inositol 4-phosphate (1-18:1, 2-18:1) [cell envelope] + phosphate [cell envelope] + fwd efficiency r_3199_iso2_enzyme [cytoplasm] | several | 3.1.3.-, 3.1.3.36 | INP52 [YNL106C] | 22345606
PI 4,5-P2 phosphatase (1-18:1, 2-18:1), cell envelope (iso3) | 1-phosphatidyl-1D-myo-inositol 4,5-bisphosphate (1-18:1, 2-18:1) [cell envelope] + H2O [cell envelope] -> 2 H+ [cell envelope] + 1-phosphatidyl-1D-myo-inositol 4-phosphate (1-18:1, 2-18:1) [cell envelope] + phosphate [cell envelope] + fwd efficiency r_3199_iso3_enzyme [cytoplasm] | several | 3.1.3.-, 3.1.3.36 | INP53 [YOR109W] | 22345606
PI 3-P phosphatase (1-18:1, 2-18:1), cell envelope (iso2) | H2O [cell envelope] + 1-phosphatidyl-1D-myo-inositol 3-phosphate (1-18:1, 2-18:1) [cell envelope] -> 2 H+ [cell envelope] + 1-phosphatidyl-1D-myo-inositol (1-18:1, 2-18:1) [cell envelope] + phosphate [cell envelope] + fwd efficiency r_3119_iso2_enzyme [cytoplasm] | several | 3.1.3.-, 3.1.3.36 | INP53 [YOR109W] | 22345606
PI 3,5-P2 phosphatase (1-18:1, 2-18:1), cell envelope (iso2) | H2O [cell envelope] + 1-phosphatidyl-1D-myo-inositol 3,5-bisphosphate (1-18:1, 2-18:1) [cell envelope] -> 2 H+ [cell envelope] + phosphate [cell envelope] + 1-phosphatidyl-1D-myo-inositol 3-phosphate (1-18:1, 2-18:1) [cell envelope] + fwd efficiency r_3183_iso2_enzyme [cytoplasm] | several | 3.1.3.-, 3.1.3.36 | INP53 [YOR109W] | 22345606
PI 3,5-P2 phosphatase (1-16:0, 2-16:1), cytoplasm (iso1) | H2O + 1-phosphatidyl-1D-myo-inositol 3,5-bisphosphate (1-16:0, 2-16:1) -> 2 H+ + phosphate + 1-phosphatidyl-1D-myo-inositol 3-phosphate (1-16:0, 2-16:1) + fwd efficiency r_3184_iso1_enzyme | cytoplasm | 3.1.3.-, 3.1.3.36 | INP52 [YNL106C] | 22345606
PI 3-P phosphatase (1-16:0, 2-16:1), cytoplasm (iso1) | H2O + 1-phosphatidyl-1D-myo-inositol 3-phosphate (1-16:0, 2-16:1) -> 2 H+ + phosphate + 1-phosphatidyl-1D-myo-inositol (1-16:0, 2-16:1) + fwd efficiency r_3120_iso1_enzyme | cytoplasm | 3.1.3.-, 3.1.3.36, 3.1.3.64 | YMR1 [YJR110W] | 22345606
PI 3-P phosphatase (1-16:0, 2-16:1), cytoplasm (iso2) | H2O + 1-phosphatidyl-1D-myo-inositol 3-phosphate (1-16:0, 2-16:1) -> 2 H+ + phosphate + 1-phosphatidyl-1D-myo-inositol (1-16:0, 2-16:1) + fwd efficiency r_3120_iso2_enzyme | cytoplasm | 3.1.3.-, 3.1.3.36, 3.1.3.64 | INP52 [YNL106C] | 22345606
PI 3-P phosphatase (1-16:0, 2-16:1), cytoplasm (iso3) | H2O + 1-phosphatidyl-1D-myo-inositol 3-phosphate (1-16:0, 2-16:1) -> 2 H+ + phosphate + 1-phosphatidyl-1D-myo-inositol (1-16:0, 2-16:1) + fwd efficiency r_3120_iso3_enzyme | cytoplasm | 3.1.3.-, 3.1.3.36, 3.1.3.64 | INP53 [YOR109W] | 22345606
PI 3,5-P2 phosphatase (1-16:0, 2-16:1), cytoplasm (iso2) | H2O + 1-phosphatidyl-1D-myo-inositol 3,5-bisphosphate (1-16:0, 2-16:1) -> 2 H+ + phosphate + 1-phosphatidyl-1D-myo-inositol 3-phosphate (1-16:0, 2-16:1) + fwd efficiency r_3184_iso2_enzyme | cytoplasm | 3.1.3.-, 3.1.3.36 | INP53 [YOR109W] | 22345606
PI 3,5-P2 phosphatase (1-16:1, 2-16:1), cytoplasm (iso1) | H2O + 1-phosphatidyl-1D-myo-inositol 3,5-bisphosphate (1-16:1, 2-16:1) -> 2 H+ + phosphate + 1-phosphatidyl-1D-myo-inositol 3-phosphate (1-16:1, 2-16:1) + fwd efficiency r_3185_iso1_enzyme | cytoplasm | 3.1.3.-, 3.1.3.36 | INP52 [YNL106C] | 22345606
PI 3-P phosphatase (1-16:1, 2-16:1), cytoplasm (iso1) | H2O + 1-phosphatidyl-1D-myo-inositol 3-phosphate (1-16:1, 2-16:1) -> 2 H+ + phosphate + 1-phosphatidyl-1D-myo-inositol (1-16:1, 2-16:1) + fwd efficiency PIP3P_HDE_HDE_c_iso1_enzyme | cytoplasm | 3.1.3.-, 3.1.3.36, 3.1.3.64 | YMR1 [YJR110W] | 22345606
PI 3-P phosphatase (1-16:1, 2-16:1), cytoplasm (iso2) | H2O + 1-phosphatidyl-1D-myo-inositol 3-phosphate (1-16:1, 2-16:1) -> 2 H+ + phosphate + 1-phosphatidyl-1D-myo-inositol (1-16:1, 2-16:1) + fwd efficiency PIP3P_HDE_HDE_c_iso2_enzyme | cytoplasm | 3.1.3.-, 3.1.3.36, 3.1.3.64 | INP52 [YNL106C] | 22345606
PI 3-P phosphatase (1-16:1, 2-16:1), cytoplasm (iso3) | H2O + 1-phosphatidyl-1D-myo-inositol 3-phosphate (1-16:1, 2-16:1) -> 2 H+ + phosphate + 1-phosphatidyl-1D-myo-inositol (1-16:1, 2-16:1) + fwd efficiency PIP3P_HDE_HDE_c_iso3_enzyme | cytoplasm | 3.1.3.-, 3.1.3.36, 3.1.3.64 | INP53 [YOR109W] | 22345606
PI 3,5-P2 phosphatase (1-16:1, 2-16:1), cytoplasm (iso2) | H2O + 1-phosphatidyl-1D-myo-inositol 3,5-bisphosphate (1-16:1, 2-16:1) -> 2 H+ + phosphate + 1-phosphatidyl-1D-myo-inositol 3-phosphate (1-16:1, 2-16:1) + fwd efficiency r_3185_iso2_enzyme | cytoplasm | 3.1.3.-, 3.1.3.36 | INP53 [YOR109W] | 22345606
PI 3,5-P2 phosphatase (1-18:0, 2-16:1), cytoplasm (iso1) | H2O + 1-phosphatidyl-1D-myo-inositol 3,5-bisphosphate (1-18:0, 2-16:1) -> 2 H+ + phosphate + 1-phosphatidyl-1D-myo-inositol 3-phosphate (1-18:0, 2-16:1) + fwd efficiency r_3186_iso1_enzyme | cytoplasm | 3.1.3.-, 3.1.3.36 | INP52 [YNL106C] | 22345606
PI 3-P phosphatase (1-18:0, 2-16:1), cytoplasm (iso1) | H2O + 1-phosphatidyl-1D-myo-inositol 3-phosphate (1-18:0, 2-16:1) -> 2 H+ + phosphate + 1-phosphatidyl-1D-myo-inositol (1-18:0, 2-16:1) + fwd efficiency r_3122_iso1_enzyme | cytoplasm | 3.1.3.-, 3.1.3.36, 3.1.3.64 | YMR1 [YJR110W] | 22345606
PI 3-P phosphatase (1-18:0, 2-16:1), cytoplasm (iso2) | H2O + 1-phosphatidyl-1D-myo-inositol 3-phosphate (1-18:0, 2-16:1) -> 2 H+ + phosphate + 1-phosphatidyl-1D-myo-inositol (1-18:0, 2-16:1) + fwd efficiency r_3122_iso2_enzyme | cytoplasm | 3.1.3.-, 3.1.3.36, 3.1.3.64 | INP52 [YNL106C] | 22345606
PI 3-P phosphatase (1-18:0, 2-16:1), cytoplasm (iso3) | H2O + 1-phosphatidyl-1D-myo-inositol 3-phosphate (1-18:0, 2-16:1) -> 2 H+ + phosphate + 1-phosphatidyl-1D-myo-inositol (1-18:0, 2-16:1) + fwd efficiency r_3122_iso3_enzyme | cytoplasm | 3.1.3.-, 3.1.3.36, 3.1.3.64 | INP53 [YOR109W] | 22345606
PI 3,5-P2 phosphatase (1-18:0, 2-16:1), cytoplasm (iso2) | H2O + 1-phosphatidyl-1D-myo-inositol 3,5-bisphosphate (1-18:0, 2-16:1) -> 2 H+ + phosphate + 1-phosphatidyl-1D-myo-inositol 3-phosphate (1-18:0, 2-16:1) + fwd efficiency r_3186_iso2_enzyme | cytoplasm | 3.1.3.-, 3.1.3.36 | INP53 [YOR109W] | 22345606
PI 3,5-P2 phosphatase (1-18:1, 2-16:1), cytoplasm (iso1) | H2O + 1-phosphatidyl-1D-myo-inositol 3,5-bisphosphate (1-18:1, 2-16:1) -> 2 H+ + phosphate + 1-phosphatidyl-1D-myo-inositol 3-phosphate (1-18:1, 2-16:1) + fwd efficiency r_3187_iso1_enzyme | cytoplasm | 3.1.3.-, 3.1.3.36 | INP52 [YNL106C] | 22345606
PI 3-P phosphatase (1-18:1, 2-16:1), cytoplasm (iso1) | H2O + 1-phosphatidyl-1D-myo-inositol 3-phosphate (1-18:1, 2-16:1) -> 2 H+ + phosphate + 1-phosphatidyl-1D-myo-inositol (1-18:1, 2-16:1) + fwd efficiency r_3123_iso1_enzyme | cytoplasm | 3.1.3.-, 3.1.3.36, 3.1.3.64 | YMR1 [YJR110W] | 22345606
PI 3-P phosphatase (1-18:1, 2-16:1), cytoplasm (iso2) | H2O + 1-phosphatidyl-1D-myo-inositol 3-phosphate (1-18:1, 2-16:1) -> 2 H+ + phosphate + 1-phosphatidyl-1D-myo-inositol (1-18:1, 2-16:1) + fwd efficiency r_3123_iso2_enzyme | cytoplasm | 3.1.3.-, 3.1.3.36, 3.1.3.64 | INP52 [YNL106C] | 22345606
PI 3-P phosphatase (1-18:1, 2-16:1), cytoplasm (iso3) | H2O + 1-phosphatidyl-1D-myo-inositol 3-phosphate (1-18:1, 2-16:1) -> 2 H+ + phosphate + 1-phosphatidyl-1D-myo-inositol (1-18:1, 2-16:1) + fwd efficiency r_3123_iso3_enzyme | cytoplasm | 3.1.3.-, 3.1.3.36, 3.1.3.64 | INP53 [YOR109W] | 22345606
PI 3,5-P2 phosphatase (1-18:1, 2-16:1), cytoplasm (iso2) | H2O + 1-phosphatidyl-1D-myo-inositol 3,5-bisphosphate (1-18:1, 2-16:1) -> 2 H+ + phosphate + 1-phosphatidyl-1D-myo-inositol 3-phosphate (1-18:1, 2-16:1) + fwd efficiency r_3187_iso2_enzyme | cytoplasm | 3.1.3.-, 3.1.3.36 | INP53 [YOR109W] | 22345606
PI 3,5-P2 phosphatase (1-16:0, 2-18:1), cytoplasm (iso1) | H2O + 1-phosphatidyl-1D-myo-inositol 3,5-bisphosphate (1-16:0, 2-18:1) -> 2 H+ + phosphate + 1-phosphatidyl-1D-myo-inositol 3-phosphate (1-16:0, 2-18:1) + fwd efficiency r_3188_iso1_enzyme | cytoplasm | 3.1.3.-, 3.1.3.36 | INP52 [YNL106C] | 22345606
PI 3-P phosphatase (1-16:0, 2-18:1), cytoplasm (iso1) | H2O + 1-phosphatidyl-1D-myo-inositol 3-phosphate (1-16:0, 2-18:1) -> 2 H+ + phosphate + 1-phosphatidyl-1D-myo-inositol (1-16:0, 2-18:1) + fwd efficiency r_3124_iso1_enzyme | cytoplasm | 3.1.3.-, 3.1.3.36, 3.1.3.64 | YMR1 [YJR110W] | 22345606
PI 3-P phosphatase (1-16:0, 2-18:1), cytoplasm (iso2) | H2O + 1-phosphatidyl-1D-myo-inositol 3-phosphate (1-16:0, 2-18:1) -> 2 H+ + phosphate + 1-phosphatidyl-1D-myo-inositol (1-16:0, 2-18:1) + fwd efficiency r_3124_iso2_enzyme | cytoplasm | 3.1.3.-, 3.1.3.36, 3.1.3.64 | INP52 [YNL106C] | 22345606
PI 3-P phosphatase (1-16:0, 2-18:1), cytoplasm (iso3) | H2O + 1-phosphatidyl-1D-myo-inositol 3-phosphate (1-16:0, 2-18:1) -> 2 H+ + phosphate + 1-phosphatidyl-1D-myo-inositol (1-16:0, 2-18:1) + fwd efficiency r_3124_iso3_enzyme | cytoplasm | 3.1.3.-, 3.1.3.36, 3.1.3.64 | INP53 [YOR109W] | 22345606
PI 3,5-P2 phosphatase (1-16:0, 2-18:1), cytoplasm (iso2) | H2O + 1-phosphatidyl-1D-myo-inositol 3,5-bisphosphate (1-16:0, 2-18:1) -> 2 H+ + phosphate + 1-phosphatidyl-1D-myo-inositol 3-phosphate (1-16:0, 2-18:1) + fwd efficiency r_3188_iso2_enzyme | cytoplasm | 3.1.3.-, 3.1.3.36 | INP53 [YOR109W] | 22345606
PI 3,5-P2 phosphatase (1-16:1, 2-18:1), cytoplasm (iso1) | H2O + 1-phosphatidyl-1D-myo-inositol 3,5-bisphosphate (1-16:1, 2-18:1) -> 2 H+ + phosphate + 1-phosphatidyl-1D-myo-inositol 3-phosphate (1-16:1, 2-18:1) + fwd efficiency r_3189_iso1_enzyme | cytoplasm | 3.1.3.-, 3.1.3.36 | INP52 [YNL106C] | 22345606
PI 3-P phosphatase (1-16:1, 2-18:1), cytoplasm (iso1) | H2O + 1-phosphatidyl-1D-myo-inositol 3-phosphate (1-16:1, 2-18:1) -> 2 H+ + phosphate + 1-phosphatidyl-1D-myo-inositol (1-16:1, 2-18:1) + fwd efficiency r_3125_iso1_enzyme | cytoplasm | 3.1.3.-, 3.1.3.36, 3.1.3.64 | YMR1 [YJR110W] | 22345606
PI 3-P phosphatase (1-16:1, 2-18:1), cytoplasm (iso2) | H2O + 1-phosphatidyl-1D-myo-inositol 3-phosphate (1-16:1, 2-18:1) -> 2 H+ + phosphate + 1-phosphatidyl-1D-myo-inositol (1-16:1, 2-18:1) + fwd efficiency r_3125_iso2_enzyme | cytoplasm | 3.1.3.-, 3.1.3.36, 3.1.3.64 | INP52 [YNL106C] | 22345606
PI 3-P phosphatase (1-16:1, 2-18:1), cytoplasm (iso3) | H2O + 1-phosphatidyl-1D-myo-inositol 3-phosphate (1-16:1, 2-18:1) -> 2 H+ + phosphate + 1-phosphatidyl-1D-myo-inositol (1-16:1, 2-18:1) + fwd efficiency r_3125_iso3_enzyme | cytoplasm | 3.1.3.-, 3.1.3.36, 3.1.3.64 | INP53 [YOR109W] | 22345606
PI 3,5-P2 phosphatase (1-16:1, 2-18:1), cytoplasm (iso2) | H2O + 1-phosphatidyl-1D-myo-inositol 3,5-bisphosphate (1-16:1, 2-18:1) -> 2 H+ + phosphate + 1-phosphatidyl-1D-myo-inositol 3-phosphate (1-16:1, 2-18:1) + fwd efficiency r_3189_iso2_enzyme | cytoplasm | 3.1.3.-, 3.1.3.36 | INP53 [YOR109W] | 22345606
PI 3,5-P2 phosphatase (1-18:0, 2-18:1), cytoplasm (iso1) | H2O + 1-phosphatidyl-1D-myo-inositol 3,5-bisphosphate (1-18:0, 2-18:1) -> 2 H+ + phosphate + 1-phosphatidyl-1D-myo-inositol 3-phosphate (1-18:0, 2-18:1) + fwd efficiency r_3190_iso1_enzyme | cytoplasm | 3.1.3.-, 3.1.3.36 | INP52 [YNL106C] | 22345606
PI 3-P phosphatase (1-18:0, 2-18:1), cytoplasm (iso1) | H2O + 1-phosphatidyl-1D-myo-inositol 3-phosphate (1-18:0, 2-18:1) -> 2 H+ + phosphate + 1-phosphatidyl-1D-myo-inositol (1-18:0, 2-18:1) + fwd efficiency r_3126_iso1_enzyme | cytoplasm | 3.1.3.-, 3.1.3.36, 3.1.3.64 | YMR1 [YJR110W] | 22345606
PI 3-P phosphatase (1-18:0, 2-18:1), cytoplasm (iso2) | H2O + 1-phosphatidyl-1D-myo-inositol 3-phosphate (1-18:0, 2-18:1) -> 2 H+ + phosphate + 1-phosphatidyl-1D-myo-inositol (1-18:0, 2-18:1) + fwd efficiency r_3126_iso2_enzyme | cytoplasm | 3.1.3.-, 3.1.3.36, 3.1.3.64 | INP52 [YNL106C] | 22345606
PI 3-P phosphatase (1-18:0, 2-18:1), cytoplasm (iso3) | H2O + 1-phosphatidyl-1D-myo-inositol 3-phosphate (1-18:0, 2-18:1) -> 2 H+ + phosphate + 1-phosphatidyl-1D-myo-inositol (1-18:0, 2-18:1) + fwd efficiency r_3126_iso3_enzyme | cytoplasm | 3.1.3.-, 3.1.3.36, 3.1.3.64 | INP53 [YOR109W] | 22345606
PI 3,5-P2 phosphatase (1-18:0, 2-18:1), cytoplasm (iso2) | H2O + 1-phosphatidyl-1D-myo-inositol 3,5-bisphosphate (1-18:0, 2-18:1) -> 2 H+ + phosphate + 1-phosphatidyl-1D-myo-inositol 3-phosphate (1-18:0, 2-18:1) + fwd efficiency r_3190_iso2_enzyme | cytoplasm | 3.1.3.-, 3.1.3.36 | INP53 [YOR109W] | 22345606
PI 3,5-P2 phosphatase (1-18:1, 2-18:1), cytoplasm (iso1) | H2O + 1-phosphatidyl-1D-myo-inositol 3,5-bisphosphate (1-18:1, 2-18:1) -> 2 H+ + phosphate + 1-phosphatidyl-1D-myo-inositol 3-phosphate (1-18:1, 2-18:1) + fwd efficiency r_3191_iso1_enzyme | cytoplasm | 3.1.3.-, 3.1.3.36 | INP52 [YNL106C] | 22345606
PI 3-P phosphatase (1-18:1, 2-18:1), cytoplasm (iso1) | H2O + 1-phosphatidyl-1D-myo-inositol 3-phosphate (1-18:1, 2-18:1) -> 2 H+ + phosphate + 1-phosphatidyl-1D-myo-inositol (1-18:1, 2-18:1) + fwd efficiency r_3127_iso1_enzyme | cytoplasm | 3.1.3.-, 3.1.3.36, 3.1.3.64 | YMR1 [YJR110W] | 22345606
PI 3-P phosphatase (1-18:1, 2-18:1), cytoplasm (iso2) | H2O + 1-phosphatidyl-1D-myo-inositol 3-phosphate (1-18:1, 2-18:1) -> 2 H+ + phosphate + 1-phosphatidyl-1D-myo-inositol (1-18:1, 2-18:1) + fwd efficiency r_3127_iso2_enzyme | cytoplasm | 3.1.3.-, 3.1.3.36, 3.1.3.64 | INP52 [YNL106C] | 22345606
PI 3-P phosphatase (1-18:1, 2-18:1), cytoplasm (iso3) | H2O + 1-phosphatidyl-1D-myo-inositol 3-phosphate (1-18:1, 2-18:1) -> 2 H+ + phosphate + 1-phosphatidyl-1D-myo-inositol (1-18:1, 2-18:1) + fwd efficiency r_3127_iso3_enzyme | cytoplasm | 3.1.3.-, 3.1.3.36, 3.1.3.64 | INP53 [YOR109W] | 22345606
PI 3,5-P2 phosphatase (1-18:1, 2-18:1), cytoplasm (iso2) | H2O + 1-phosphatidyl-1D-myo-inositol 3,5-bisphosphate (1-18:1, 2-18:1) -> 2 H+ + phosphate + 1-phosphatidyl-1D-myo-inositol 3-phosphate (1-18:1, 2-18:1) + fwd efficiency r_3191_iso2_enzyme | cytoplasm | 3.1.3.-, 3.1.3.36 | INP53 [YOR109W] | 22345606
PI 4,5-P2 phosphatase (1-16:0, 2-16:1), cytoplasm (iso1) | H2O + 1-phosphatidyl-1D-myo-inositol 4,5-bisphosphate (1-16:0, 2-16:1) -> 2 H+ + phosphate + 1-phosphatidyl-1D-myo-inositol 4-phosphate (1-16:0, 2-16:1) + fwd efficiency r_3200_iso1_enzyme | cytoplasm | 3.1.3.-, 3.1.3.36 | INP51 [YIL002C] | 22345606
PI 4-P phosphatase (1-16:0, 2-16:1), cytoplasm (iso1) | H2O + 1-phosphatidyl-1D-myo-inositol 4-phosphate (1-16:0, 2-16:1) -> 2 H+ + phosphate + 1-phosphatidyl-1D-myo-inositol (1-16:0, 2-16:1) + fwd efficiency r_3152_iso1_enzyme | cytoplasm | 3.1.3.-, 3.1.3.36 | INP52 [YNL106C] | 22345606
PI 4-P phosphatase (1-16:0, 2-16:1), cytoplasm (iso2) | H2O + 1-phosphatidyl-1D-myo-inositol 4-phosphate (1-16:0, 2-16:1) -> 2 H+ + phosphate + 1-phosphatidyl-1D-myo-inositol (1-16:0, 2-16:1) + fwd efficiency r_3152_iso2_enzyme | cytoplasm | 3.1.3.-, 3.1.3.36 | INP53 [YOR109W] | 22345606
PI 4,5-P2 phosphatase (1-16:0, 2-16:1), cytoplasm (iso2) | H2O + 1-phosphatidyl-1D-myo-inositol 4,5-bisphosphate (1-16:0, 2-16:1) -> 2 H+ + phosphate + 1-phosphatidyl-1D-myo-inositol 4-phosphate (1-16:0, 2-16:1) + fwd efficiency r_3200_iso2_enzyme | cytoplasm | 3.1.3.-, 3.1.3.36 | INP52 [YNL106C] | 22345606
PI 4,5-P2 phosphatase (1-16:0, 2-16:1), cytoplasm (iso3) | H2O + 1-phosphatidyl-1D-myo-inositol 4,5-bisphosphate (1-16:0, 2-16:1) -> 2 H+ + phosphate + 1-phosphatidyl-1D-myo-inositol 4-phosphate (1-16:0, 2-16:1) + fwd efficiency r_3200_iso3_enzyme | cytoplasm | 3.1.3.-, 3.1.3.36 | INP53 [YOR109W] | 22345606
PI 4,5-P2 phosphatase (1-16:1, 2-16:1), cytoplasm (iso1) | H2O + 1-phosphatidyl-1D-myo-inositol 4,5-bisphosphate (1-16:1, 2-16:1) -> 2 H+ + phosphate + 1-phosphatidyl-1D-myo-inositol 4-phosphate (1-16:1, 2-16:1) + fwd efficiency r_3201_iso1_enzyme | cytoplasm | 3.1.3.-, 3.1.3.36 | INP51 [YIL002C] | 22345606
PI 4-P phosphatase (1-16:1, 2-16:1), cytoplasm (iso1) | H2O + 1-phosphatidyl-1D-myo-inositol 4-phosphate (1-16:1, 2-16:1) -> 2 H+ + phosphate + 1-phosphatidyl-1D-myo-inositol (1-16:1, 2-16:1) + fwd efficiency r_3153_iso1_enzyme | cytoplasm | 3.1.3.-, 3.1.3.36 | INP52 [YNL106C] | 22345606
PI 4-P phosphatase (1-16:1, 2-16:1), cytoplasm (iso2) | H2O + 1-phosphatidyl-1D-myo-inositol 4-phosphate (1-16:1, 2-16:1) -> 2 H+ + phosphate + 1-phosphatidyl-1D-myo-inositol (1-16:1, 2-16:1) + fwd efficiency r_3153_iso2_enzyme | cytoplasm | 3.1.3.-, 3.1.3.36 | INP53 [YOR109W] | 22345606
PI 4,5-P2 phosphatase (1-16:1, 2-16:1), cytoplasm (iso2) | H2O + 1-phosphatidyl-1D-myo-inositol 4,5-bisphosphate (1-16:1, 2-16:1) -> 2 H+ + phosphate + 1-phosphatidyl-1D-myo-inositol 4-phosphate (1-16:1, 2-16:1) + fwd efficiency r_3201_iso2_enzyme | cytoplasm | 3.1.3.-, 3.1.3.36 | INP52 [YNL106C] | 22345606
PI 4,5-P2 phosphatase (1-16:1, 2-16:1), cytoplasm (iso3) | H2O + 1-phosphatidyl-1D-myo-inositol 4,5-bisphosphate (1-16:1, 2-16:1) -> 2 H+ + phosphate + 1-phosphatidyl-1D-myo-inositol 4-phosphate (1-16:1, 2-16:1) + fwd efficiency r_3201_iso3_enzyme | cytoplasm | 3.1.3.-, 3.1.3.36 | INP53 [YOR109W] | 22345606
PI 4,5-P2 phosphatase (1-18:0, 2-16:1), cytoplasm (iso1) | H2O + 1-phosphatidyl-1D-myo-inositol 4,5-bisphosphate (1-18:0, 2-16:1) -> 2 H+ + phosphate + 1-phosphatidyl-1D-myo-inositol 4-phosphate (1-18:0, 2-16:1) + fwd efficiency r_3202_iso1_enzyme | cytoplasm | 3.1.3.-, 3.1.3.36 | INP51 [YIL002C] | 22345606
PI 4-P phosphatase (1-18:0, 2-16:1), cytoplasm (iso1) | H2O + 1-phosphatidyl-1D-myo-inositol 4-phosphate (1-18:0, 2-16:1) -> 2 H+ + phosphate + 1-phosphatidyl-1D-myo-inositol (1-18:0, 2-16:1) + fwd efficiency r_3154_iso1_enzyme | cytoplasm | 3.1.3.-, 3.1.3.36 | INP52 [YNL106C] | 22345606
PI 4-P phosphatase (1-18:0, 2-16:1), cytoplasm (iso2) | H2O + 1-phosphatidyl-1D-myo-inositol 4-phosphate (1-18:0, 2-16:1) -> 2 H+ + phosphate + 1-phosphatidyl-1D-myo-inositol (1-18:0, 2-16:1) + fwd efficiency r_3154_iso2_enzyme | cytoplasm | 3.1.3.-, 3.1.3.36 | INP53 [YOR109W] | 22345606
PI 4,5-P2 phosphatase (1-18:0, 2-16:1), cytoplasm (iso2) | H2O + 1-phosphatidyl-1D-myo-inositol 4,5-bisphosphate (1-18:0, 2-16:1) -> 2 H+ + phosphate + 1-phosphatidyl-1D-myo-inositol 4-phosphate (1-18:0, 2-16:1) + fwd efficiency r_3202_iso2_enzyme | cytoplasm | 3.1.3.-, 3.1.3.36 | INP52 [YNL106C] | 22345606
PI 4,5-P2 phosphatase (1-18:0, 2-16:1), cytoplasm (iso3) | H2O + 1-phosphatidyl-1D-myo-inositol 4,5-bisphosphate (1-18:0, 2-16:1) -> 2 H+ + phosphate + 1-phosphatidyl-1D-myo-inositol 4-phosphate (1-18:0, 2-16:1) + fwd efficiency r_3202_iso3_enzyme | cytoplasm | 3.1.3.-, 3.1.3.36 | INP53 [YOR109W] | 22345606
PI 4,5-P2 phosphatase (1-18:1, 2-16:1), cytoplasm (iso1) | H2O + 1-phosphatidyl-1D-myo-inositol 4,5-bisphosphate (1-18:1, 2-16:1) -> 2 H+ + phosphate + 1-phosphatidyl-1D-myo-inositol 4-phosphate (1-18:1, 2-16:1) + fwd efficiency r_3203_iso1_enzyme | cytoplasm | 3.1.3.-, 3.1.3.36 | INP51 [YIL002C] | 22345606
PI 4-P phosphatase (1-18:1, 2-16:1), cytoplasm (iso1) | H2O + 1-phosphatidyl-1D-myo-inositol 4-phosphate (1-18:1, 2-16:1) -> 2 H+ + phosphate + 1-phosphatidyl-1D-myo-inositol (1-18:1, 2-16:1) + fwd efficiency r_3155_iso1_enzyme | cytoplasm | 3.1.3.-, 3.1.3.36 | INP52 [YNL106C] | 22345606
PI 4-P phosphatase (1-18:1, 2-16:1), cytoplasm (iso2) | H2O + 1-phosphatidyl-1D-myo-inositol 4-phosphate (1-18:1, 2-16:1) -> 2 H+ + phosphate + 1-phosphatidyl-1D-myo-inositol (1-18:1, 2-16:1) + fwd efficiency r_3155_iso2_enzyme | cytoplasm | 3.1.3.-, 3.1.3.36 | INP53 [YOR109W] | 22345606
PI 4,5-P2 phosphatase (1-18:1, 2-16:1), cytoplasm (iso2) | H2O + 1-phosphatidyl-1D-myo-inositol 4,5-bisphosphate (1-18:1, 2-16:1) -> 2 H+ + phosphate + 1-phosphatidyl-1D-myo-inositol 4-phosphate (1-18:1, 2-16:1) + fwd efficiency r_3203_iso2_enzyme | cytoplasm | 3.1.3.-, 3.1.3.36 | INP52 [YNL106C] | 22345606
PI 4,5-P2 phosphatase (1-18:1, 2-16:1), cytoplasm (iso3) | H2O + 1-phosphatidyl-1D-myo-inositol 4,5-bisphosphate (1-18:1, 2-16:1) -> 2 H+ + phosphate + 1-phosphatidyl-1D-myo-inositol 4-phosphate (1-18:1, 2-16:1) + fwd efficiency r_3203_iso3_enzyme | cytoplasm | 3.1.3.-, 3.1.3.36 | INP53 [YOR109W] | 22345606
PI 4,5-P2 phosphatase (1-16:0, 2-18:1), cytoplasm (iso1) | H2O + 1-phosphatidyl-1D-myo-inositol 4,5-bisphosphate (1-16:0, 2-18:1) -> 2 H+ + phosphate + 1-phosphatidyl-1D-myo-inositol 4-phosphate (1-16:0, 2-18:1) + fwd efficiency r_3204_iso1_enzyme | cytoplasm | 3.1.3.-, 3.1.3.36 | INP51 [YIL002C] | 22345606
PI 4-P phosphatase (1-16:0, 2-18:1), cytoplasm (iso1) | H2O + 1-phosphatidyl-1D-myo-inositol 4-phosphate (1-16:0, 2-18:1) -> 2 H+ + phosphate + 1-phosphatidyl-1D-myo-inositol (1-16:0, 2-18:1) + fwd efficiency r_3156_iso1_enzyme | cytoplasm | 3.1.3.-, 3.1.3.36 | INP52 [YNL106C] | 22345606
PI 4-P phosphatase (1-16:0, 2-18:1), cytoplasm (iso2) | H2O + 1-phosphatidyl-1D-myo-inositol 4-phosphate (1-16:0, 2-18:1) -> 2 H+ + phosphate + 1-phosphatidyl-1D-myo-inositol (1-16:0, 2-18:1) + fwd efficiency r_3156_iso2_enzyme | cytoplasm | 3.1.3.-, 3.1.3.36 | INP53 [YOR109W] | 22345606
PI 4,5-P2 phosphatase (1-16:0, 2-18:1), cytoplasm (iso2) | H2O + 1-phosphatidyl-1D-myo-inositol 4,5-bisphosphate (1-16:0, 2-18:1) -> 2 H+ + phosphate + 1-phosphatidyl-1D-myo-inositol 4-phosphate (1-16:0, 2-18:1) + fwd efficiency r_3204_iso2_enzyme | cytoplasm | 3.1.3.-, 3.1.3.36 | INP52 [YNL106C] | 22345606
PI 4,5-P2 phosphatase (1-16:0, 2-18:1), cytoplasm (iso3) | H2O + 1-phosphatidyl-1D-myo-inositol 4,5-bisphosphate (1-16:0, 2-18:1) -> 2 H+ + phosphate + 1-phosphatidyl-1D-myo-inositol 4-phosphate (1-16:0, 2-18:1) + fwd efficiency r_3204_iso3_enzyme | cytoplasm | 3.1.3.-, 3.1.3.36 | INP53 [YOR109W] | 22345606
PI 4,5-P2 phosphatase (1-16:1, 2-18:1), cytoplasm (iso1) | H2O + 1-phosphatidyl-1D-myo-inositol 4,5-bisphosphate (1-16:1, 2-18:1) -> 2 H+ + phosphate + 1-phosphatidyl-1D-myo-inositol 4-phosphate (1-16:1, 2-18:1) + fwd efficiency r_3205_iso1_enzyme | cytoplasm | 3.1.3.-, 3.1.3.36 | INP51 [YIL002C] | 22345606
PI 4-P phosphatase (1-16:1, 2-18:1), cytoplasm (iso1) | H2O + 1-phosphatidyl-1D-myo-inositol 4-phosphate (1-16:1, 2-18:1) -> 2 H+ + phosphate + 1-phosphatidyl-1D-myo-inositol (1-16:1, 2-18:1) + fwd efficiency r_3157_iso1_enzyme | cytoplasm | 3.1.3.-, 3.1.3.36 | INP52 [YNL106C] | 22345606
PI 4-P phosphatase (1-16:1, 2-18:1), cytoplasm (iso2) | H2O + 1-phosphatidyl-1D-myo-inositol 4-phosphate (1-16:1, 2-18:1) -> 2 H+ + phosphate + 1-phosphatidyl-1D-myo-inositol (1-16:1, 2-18:1) + fwd efficiency r_3157_iso2_enzyme | cytoplasm | 3.1.3.-, 3.1.3.36 | INP53 [YOR109W] | 22345606
PI 4,5-P2 phosphatase (1-16:1, 2-18:1), cytoplasm (iso2) | H2O + 1-phosphatidyl-1D-myo-inositol 4,5-bisphosphate (1-16:1, 2-18:1) -> 2 H+ + phosphate + 1-phosphatidyl-1D-myo-inositol 4-phosphate (1-16:1, 2-18:1) + fwd efficiency r_3205_iso2_enzyme | cytoplasm | 3.1.3.-, 3.1.3.36 | INP52 [YNL106C] | 22345606
PI 4,5-P2 phosphatase (1-16:1, 2-18:1), cytoplasm (iso3) | H2O + 1-phosphatidyl-1D-myo-inositol 4,5-bisphosphate (1-16:1, 2-18:1) -> 2 H+ + phosphate + 1-phosphatidyl-1D-myo-inositol 4-phosphate (1-16:1, 2-18:1) + fwd efficiency r_3205_iso3_enzyme | cytoplasm | 3.1.3.-, 3.1.3.36 | INP53 [YOR109W] | 22345606
PI 4,5-P2 phosphatase (1-18:0, 2-18:1), cytoplasm (iso1) | H2O + 1-phosphatidyl-1D-myo-inositol 4,5-bisphosphate (1-18:0, 2-18:1) -> 2 H+ + phosphate + 1-phosphatidyl-1D-myo-inositol 4-phosphate (1-18:0, 2-18:1) + fwd efficiency r_3206_iso1_enzyme | cytoplasm | 3.1.3.-, 3.1.3.36 | INP51 [YIL002C] | 22345606
PI 4-P phosphatase (1-18:0, 2-18:1), cytoplasm (iso1) | H2O + 1-phosphatidyl-1D-myo-inositol 4-phosphate (1-18:0, 2-18:1) -> 2 H+ + phosphate + 1-phosphatidyl-1D-myo-inositol (1-18:0, 2-18:1) + fwd efficiency r_3158_iso1_enzyme | cytoplasm | 3.1.3.-, 3.1.3.36 | INP52 [YNL106C] | 22345606
PI 4-P phosphatase (1-18:0, 2-18:1), cytoplasm (iso2) | H2O + 1-phosphatidyl-1D-myo-inositol 4-phosphate (1-18:0, 2-18:1) -> 2 H+ + phosphate + 1-phosphatidyl-1D-myo-inositol (1-18:0, 2-18:1) + fwd efficiency r_3158_iso2_enzyme | cytoplasm | 3.1.3.-, 3.1.3.36 | INP53 [YOR109W] | 22345606
PI 4,5-P2 phosphatase (1-18:0, 2-18:1), cytoplasm (iso2) | H2O + 1-phosphatidyl-1D-myo-inositol 4,5-bisphosphate (1-18:0, 2-18:1) -> 2 H+ + phosphate + 1-phosphatidyl-1D-myo-inositol 4-phosphate (1-18:0, 2-18:1) + fwd efficiency r_3206_iso2_enzyme | cytoplasm | 3.1.3.-, 3.1.3.36 | INP52 [YNL106C] | 22345606
PI 4,5-P2 phosphatase (1-18:0, 2-18:1), cytoplasm (iso3) | H2O + 1-phosphatidyl-1D-myo-inositol 4,5-bisphosphate (1-18:0, 2-18:1) -> 2 H+ + phosphate + 1-phosphatidyl-1D-myo-inositol 4-phosphate (1-18:0, 2-18:1) + fwd efficiency r_3206_iso3_enzyme | cytoplasm | 3.1.3.-, 3.1.3.36 | INP53 [YOR109W] | 22345606
PI 4,5-P2 phosphatase (1-18:1, 2-18:1), cytoplasm (iso1) | H2O + 1-phosphatidyl-1D-myo-inositol 4,5-bisphosphate (1-18:1, 2-18:1) -> 2 H+ + phosphate + 1-phosphatidyl-1D-myo-inositol 4-phosphate (1-18:1, 2-18:1) + fwd efficiency r_3207_iso1_enzyme | cytoplasm | 3.1.3.-, 3.1.3.36 | INP51 [YIL002C] | 22345606
PI 4-P phosphatase (1-18:1, 2-18:1), cytoplasm (iso1) | H2O + 1-phosphatidyl-1D-myo-inositol 4-phosphate (1-18:1, 2-18:1) -> 2 H+ + phosphate + 1-phosphatidyl-1D-myo-inositol (1-18:1, 2-18:1) + fwd efficiency r_3159_iso1_enzyme | cytoplasm | 3.1.3.-, 3.1.3.36 | INP52 [YNL106C] | 22345606
PI 4-P phosphatase (1-18:1, 2-18:1), cytoplasm (iso2) | H2O + 1-phosphatidyl-1D-myo-inositol 4-phosphate (1-18:1, 2-18:1) -> 2 H+ + phosphate + 1-phosphatidyl-1D-myo-inositol (1-18:1, 2-18:1) + fwd efficiency r_3159_iso2_enzyme | cytoplasm | 3.1.3.-, 3.1.3.36 | INP53 [YOR109W] | 22345606
PI 4,5-P2 phosphatase (1-18:1, 2-18:1), cytoplasm (iso2) | H2O + 1-phosphatidyl-1D-myo-inositol 4,5-bisphosphate (1-18:1, 2-18:1) -> 2 H+ + phosphate + 1-phosphatidyl-1D-myo-inositol 4-phosphate (1-18:1, 2-18:1) + fwd efficiency r_3207_iso2_enzyme | cytoplasm | 3.1.3.-, 3.1.3.36 | INP52 [YNL106C] | 22345606
PI 4,5-P2 phosphatase (1-18:1, 2-18:1), cytoplasm (iso3) | H2O + 1-phosphatidyl-1D-myo-inositol 4,5-bisphosphate (1-18:1, 2-18:1) -> 2 H+ + phosphate + 1-phosphatidyl-1D-myo-inositol 4-phosphate (1-18:1, 2-18:1) + fwd efficiency r_3207_iso3_enzyme | cytoplasm | 3.1.3.-, 3.1.3.36 | INP53 [YOR109W] | 22345606